purine deoxyribonucleosides degradation II in Citrobacter youngae
Subsystem of Citrobacter_youngae_Metacyc (JunGeng/Microbiota-D3), a genome-scale metabolic model of Citrobacter youngae. It holds 3 reactions and 2 genes.

- 2'-deoxyguanosine + phosphate <=> 2-deoxy-alpha-D-ribose 1-phosphate + guanine in the system. deoxyguanosine phosphorylase (EC 2.4.2.1), encoded by deoD.
- 2'-deoxyinosine + phosphate <=> 2-deoxy-alpha-D-ribose 1-phosphate + hypoxanthine in the system. deoxyinosine phosphorylase (EC 2.4.2.1), encoded by deoD.
- 2'-deoxyadenosine + H+ + H2O => ammonium + 2'-deoxyinosine in the system. deoxyadenosine deaminase (EC 3.5.4.4), encoded by WP_124021754.1.